Group 10 secretory phospholipase A2 (gene PLA2G10, UniProt O15496, HMDBP00063, locus 16p13.1-p12); also called GX sPLA2, Group X secretory phospholipase A2, Phosphatidylcholine 2-acylhydrolase 10, sPLA2-X (part 10 of 11)

Organism: Homo sapiens

Associated metabolites
PC(22:6(4Z,8Z,10Z,13Z,16Z,19Z)-OH(7)/17:0); PC(22:6(4Z,8Z,10Z,13Z,16Z,19Z)-OH(7)/18:0); PC(22:6(4Z,8Z,10Z,13Z,16Z,19Z)-OH(7)/18:1(11Z)); PC(22:6(4Z,8Z,10Z,13Z,16Z,19Z)-OH(7)/18:1(9Z)); PC(22:6(4Z,8Z,10Z,13Z,16Z,19Z)-OH(7)/18:2(9Z,12Z)); PC(22:6(4Z,8Z,10Z,13Z,16Z,19Z)-OH(7)/18:3(6Z,9Z,12Z)); PC(22:6(4Z,8Z,10Z,13Z,16Z,19Z)-OH(7)/18:3(9Z,12Z,15Z)); PC(22:6(4Z,8Z,10Z,13Z,16Z,19Z)-OH(7)/18:4(6Z,9Z,12Z,15Z)); PC(22:6(4Z,8Z,10Z,13Z,16Z,19Z)-OH(7)/20:0); PC(22:6(4Z,8Z,10Z,13Z,16Z,19Z)-OH(7)/20:1(11Z)); PC(22:6(4Z,8Z,10Z,13Z,16Z,19Z)-OH(7)/20:2(11Z,14Z)); PC(22:6(4Z,8Z,10Z,13Z,16Z,19Z)-OH(7)/20:3(5Z,8Z,11Z)); PC(22:6(4Z,8Z,10Z,13Z,16Z,19Z)-OH(7)/20:3(8Z,11Z,14Z)); PC(22:6(4Z,8Z,10Z,13Z,16Z,19Z)-OH(7)/20:4(5Z,8Z,11Z,14Z)); PC(22:6(4Z,8Z,10Z,13Z,16Z,19Z)-OH(7)/20:4(8Z,11Z,14Z,17Z)); PC(22:6(4Z,8Z,10Z,13Z,16Z,19Z)-OH(7)/20:5(5Z,8Z,11Z,14Z,17Z)); PC(22:6(4Z,8Z,10Z,13Z,16Z,19Z)-OH(7)/22:0); PC(22:6(4Z,8Z,10Z,13Z,16Z,19Z)-OH(7)/22:1(13Z)); PC(22:6(4Z,8Z,10Z,13Z,16Z,19Z)-OH(7)/22:2(13Z,16Z)); PC(22:6(4Z,8Z,10Z,13Z,16Z,19Z)-OH(7)/22:3(10Z,13Z,16Z)); PC(22:6(4Z,8Z,10Z,13Z,16Z,19Z)-OH(7)/22:4(7Z,10Z,13Z,16Z)); PC(22:6(4Z,8Z,10Z,13Z,16Z,19Z)-OH(7)/22:5(4Z,7Z,10Z,13Z,16Z)); PC(22:6(4Z,8Z,10Z,13Z,16Z,19Z)-OH(7)/22:5(7Z,10Z,13Z,16Z,19Z)); PC(22:6(4Z,8Z,10Z,13Z,16Z,19Z)-OH(7)/22:6(4Z,7Z,10Z,13Z,16Z,19Z)); PC(22:6(4Z,8Z,10Z,13Z,16Z,19Z)-OH(7)/24:0); PC(22:6(4Z,8Z,10Z,13Z,16Z,19Z)-OH(7)/24:1(15Z)); PC(22:6(4Z,8Z,10Z,13Z,16Z,19Z)-OH(7)/2:0); PC(22:6(4Z,8Z,10Z,13Z,16Z,19Z)-OH(7)/DiMe(11,3)); PC(22:6(4Z,8Z,10Z,13Z,16Z,19Z)-OH(7)/DiMe(11,5)); PC(22:6(4Z,8Z,10Z,13Z,16Z,19Z)-OH(7)/DiMe(13,5)); PC(22:6(4Z,8Z,10Z,13Z,16Z,19Z)-OH(7)/DiMe(9,3)); PC(22:6(4Z,8Z,10Z,13Z,16Z,19Z)-OH(7)/DiMe(9,5)); PC(22:6(4Z,8Z,10Z,13Z,16Z,19Z)-OH(7)/P-16:0); PC(22:6(4Z,8Z,10Z,13Z,16Z,19Z)-OH(7)/P-18:0); PC(22:6(4Z,8Z,10Z,13Z,16Z,19Z)-OH(7)/P-18:1(11Z)); PC(22:6(4Z,8Z,10Z,13Z,16Z,19Z)-OH(7)/P-18:1(9Z)); PC(22:6(5Z,7Z,10Z,13Z,16Z,19Z)-OH(4)/14:0); PC(22:6(5Z,7Z,10Z,13Z,16Z,19Z)-OH(4)/14:1(9Z)); PC(22:6(5Z,7Z,10Z,13Z,16Z,19Z)-OH(4)/15:0); PC(22:6(5Z,7Z,10Z,13Z,16Z,19Z)-OH(4)/16:0); PC(22:6(5Z,7Z,10Z,13Z,16Z,19Z)-OH(4)/16:1(9Z)); PC(22:6(5Z,7Z,10Z,13Z,16Z,19Z)-OH(4)/17:0); PC(22:6(5Z,7Z,10Z,13Z,16Z,19Z)-OH(4)/18:0); PC(22:6(5Z,7Z,10Z,13Z,16Z,19Z)-OH(4)/18:1(11Z)); PC(22:6(5Z,7Z,10Z,13Z,16Z,19Z)-OH(4)/18:1(9Z)); PC(22:6(5Z,7Z,10Z,13Z,16Z,19Z)-OH(4)/18:2(9Z,12Z)); PC(22:6(5Z,7Z,10Z,13Z,16Z,19Z)-OH(4)/18:3(6Z,9Z,12Z)); PC(22:6(5Z,7Z,10Z,13Z,16Z,19Z)-OH(4)/18:3(9Z,12Z,15Z)); PC(22:6(5Z,7Z,10Z,13Z,16Z,19Z)-OH(4)/18:4(6Z,9Z,12Z,15Z)); PC(22:6(5Z,7Z,10Z,13Z,16Z,19Z)-OH(4)/20:0); PC(22:6(5Z,7Z,10Z,13Z,16Z,19Z)-OH(4)/20:1(11Z)); PC(22:6(5Z,7Z,10Z,13Z,16Z,19Z)-OH(4)/20:2(11Z,14Z)); PC(22:6(5Z,7Z,10Z,13Z,16Z,19Z)-OH(4)/20:3(5Z,8Z,11Z)); PC(22:6(5Z,7Z,10Z,13Z,16Z,19Z)-OH(4)/20:3(8Z,11Z,14Z)); PC(22:6(5Z,7Z,10Z,13Z,16Z,19Z)-OH(4)/20:4(5Z,8Z,11Z,14Z)); PC(22:6(5Z,7Z,10Z,13Z,16Z,19Z)-OH(4)/20:4(8Z,11Z,14Z,17Z)); PC(22:6(5Z,7Z,10Z,13Z,16Z,19Z)-OH(4)/20:5(5Z,8Z,11Z,14Z,17Z)); PC(22:6(5Z,7Z,10Z,13Z,16Z,19Z)-OH(4)/22:0); PC(22:6(5Z,7Z,10Z,13Z,16Z,19Z)-OH(4)/22:1(13Z)); PC(22:6(5Z,7Z,10Z,13Z,16Z,19Z)-OH(4)/22:2(13Z,16Z)); PC(22:6(5Z,7Z,10Z,13Z,16Z,19Z)-OH(4)/22:3(10Z,13Z,16Z)); PC(22:6(5Z,7Z,10Z,13Z,16Z,19Z)-OH(4)/22:4(7Z,10Z,13Z,16Z)); PC(22:6(5Z,7Z,10Z,13Z,16Z,19Z)-OH(4)/22:5(4Z,7Z,10Z,13Z,16Z)); PC(22:6(5Z,7Z,10Z,13Z,16Z,19Z)-OH(4)/22:5(7Z,10Z,13Z,16Z,19Z)); PC(22:6(5Z,7Z,10Z,13Z,16Z,19Z)-OH(4)/22:6(4Z,7Z,10Z,13Z,16Z,19Z)); PC(22:6(5Z,7Z,10Z,13Z,16Z,19Z)-OH(4)/24:0); PC(22:6(5Z,7Z,10Z,13Z,16Z,19Z)-OH(4)/24:1(15Z)); PC(22:6(5Z,7Z,10Z,13Z,16Z,19Z)-OH(4)/2:0); PC(22:6(5Z,7Z,10Z,13Z,16Z,19Z)-OH(4)/DiMe(11,3)); PC(22:6(5Z,7Z,10Z,13Z,16Z,19Z)-OH(4)/DiMe(11,5)); PC(22:6(5Z,7Z,10Z,13Z,16Z,19Z)-OH(4)/DiMe(13,5)); PC(22:6(5Z,7Z,10Z,13Z,16Z,19Z)-OH(4)/DiMe(9,3)); PC(22:6(5Z,7Z,10Z,13Z,16Z,19Z)-OH(4)/DiMe(9,5)); PC(22:6(5Z,7Z,10Z,13Z,16Z,19Z)-OH(4)/P-16:0); PC(22:6(5Z,7Z,10Z,13Z,16Z,19Z)-OH(4)/P-18:0); PC(22:6(5Z,7Z,10Z,13Z,16Z,19Z)-OH(4)/P-18:1(11Z)); PC(22:6(5Z,7Z,10Z,13Z,16Z,19Z)-OH(4)/P-18:1(9Z)); PC(22:6(5Z,8E,10Z,13Z,15E,19Z)-2OH(7S, 17S)/14:0); PC(22:6(5Z,8E,10Z,13Z,15E,19Z)-2OH(7S, 17S)/14:1(9Z)); PC(22:6(5Z,8E,10Z,13Z,15E,19Z)-2OH(7S, 17S)/15:0); PC(22:6(5Z,8E,10Z,13Z,15E,19Z)-2OH(7S, 17S)/16:0); PC(22:6(5Z,8E,10Z,13Z,15E,19Z)-2OH(7S, 17S)/16:1(9Z)); PC(22:6(5Z,8E,10Z,13Z,15E,19Z)-2OH(7S, 17S)/17:0); PC(22:6(5Z,8E,10Z,13Z,15E,19Z)-2OH(7S, 17S)/18:0); PC(22:6(5Z,8E,10Z,13Z,15E,19Z)-2OH(7S, 17S)/18:1(11Z)); PC(22:6(5Z,8E,10Z,13Z,15E,19Z)-2OH(7S, 17S)/18:1(9Z)); PC(22:6(5Z,8E,10Z,13Z,15E,19Z)-2OH(7S, 17S)/18:2(9Z,12Z)); PC(22:6(5Z,8E,10Z,13Z,15E,19Z)-2OH(7S, 17S)/18:3(6Z,9Z,12Z)); PC(22:6(5Z,8E,10Z,13Z,15E,19Z)-2OH(7S, 17S)/18:3(9Z,12Z,15Z)); PC(22:6(5Z,8E,10Z,13Z,15E,19Z)-2OH(7S, 17S)/18:4(6Z,9Z,12Z,15Z)); PC(22:6(5Z,8E,10Z,13Z,15E,19Z)-2OH(7S, 17S)/20:0); PC(22:6(5Z,8E,10Z,13Z,15E,19Z)-2OH(7S, 17S)/20:1(11Z)); PC(22:6(5Z,8E,10Z,13Z,15E,19Z)-2OH(7S, 17S)/20:2(11Z,14Z)); PC(22:6(5Z,8E,10Z,13Z,15E,19Z)-2OH(7S, 17S)/20:3(5Z,8Z,11Z)); PC(22:6(5Z,8E,10Z,13Z,15E,19Z)-2OH(7S, 17S)/20:3(8Z,11Z,14Z)); PC(22:6(5Z,8E,10Z,13Z,15E,19Z)-2OH(7S, 17S)/20:4(5Z,8Z,11Z,14Z)); PC(22:6(5Z,8E,10Z,13Z,15E,19Z)-2OH(7S, 17S)/20:4(8Z,11Z,14Z,17Z)); PC(22:6(5Z,8E,10Z,13Z,15E,19Z)-2OH(7S, 17S)/20:5(5Z,8Z,11Z,14Z,17Z)); PC(22:6(5Z,8E,10Z,13Z,15E,19Z)-2OH(7S, 17S)/22:0); PC(22:6(5Z,8E,10Z,13Z,15E,19Z)-2OH(7S, 17S)/22:1(13Z)); PC(22:6(5Z,8E,10Z,13Z,15E,19Z)-2OH(7S, 17S)/22:2(13Z,16Z)); PC(22:6(5Z,8E,10Z,13Z,15E,19Z)-2OH(7S, 17S)/22:3(10Z,13Z,16Z)); PC(22:6(5Z,8E,10Z,13Z,15E,19Z)-2OH(7S, 17S)/22:4(7Z,10Z,13Z,16Z)); PC(22:6(5Z,8E,10Z,13Z,15E,19Z)-2OH(7S, 17S)/22:5(4Z,7Z,10Z,13Z,16Z)); PC(22:6(5Z,8E,10Z,13Z,15E,19Z)-2OH(7S, 17S)/22:5(7Z,10Z,13Z,16Z,19Z)); PC(22:6(5Z,8E,10Z,13Z,15E,19Z)-2OH(7S, 17S)/22:6(4Z,7Z,10Z,13Z,16Z,19Z)); PC(22:6(5Z,8E,10Z,13Z,15E,19Z)-2OH(7S, 17S)/24:0); PC(22:6(5Z,8E,10Z,13Z,15E,19Z)-2OH(7S, 17S)/24:1(15Z)); PC(22:6(5Z,8E,10Z,13Z,15E,19Z)-2OH(7S, 17S)/2:0); PC(22:6(5Z,8E,10Z,13Z,15E,19Z)-2OH(7S, 17S)/DiMe(11,3)); PC(22:6(5Z,8E,10Z,13Z,15E,19Z)-2OH(7S, 17S)/DiMe(11,5)); PC(22:6(5Z,8E,10Z,13Z,15E,19Z)-2OH(7S, 17S)/DiMe(13,5)); PC(22:6(5Z,8E,10Z,13Z,15E,19Z)-2OH(7S, 17S)/DiMe(9,3)); PC(22:6(5Z,8E,10Z,13Z,15E,19Z)-2OH(7S, 17S)/DiMe(9,5)); PC(22:6(5Z,8E,10Z,13Z,15E,19Z)-2OH(7S, 17S)/P-16:0); PC(22:6(5Z,8E,10Z,13Z,15E,19Z)-2OH(7S, 17S)/P-18:0); PC(22:6(5Z,8E,10Z,13Z,15E,19Z)-2OH(7S, 17S)/P-18:1(11Z)); PC(22:6(5Z,8E,10Z,13Z,15E,19Z)-2OH(7S, 17S)/P-18:1(9Z)); PC(24:0/18:1(12Z)-2OH(9,10)); PC(24:0/18:1(12Z)-O(9S,10R)); PC(24:0/18:1(9Z)-O(12,13)); PC(24:0/18:2(10E,12Z)+=O(9)); PC(24:0/18:2(9Z,11E)+=O(13)); PC(24:0/18:3(10,12,15)-OH(9)); PC(24:0/18:3(9,11,15)-OH(13)); PC(24:0/20:3(5Z,11Z,14Z)-O(8,9)); PC(24:0/20:3(5Z,8Z,11Z)-O(14R,15S)); PC(24:0/20:3(5Z,8Z,14Z)-O(11S,12R)); PC(24:0/20:3(6,8,11)-OH(5)); PC(24:0/20:3(8Z,11Z,14Z)-2OH(5,6)); PC(24:0/20:3(8Z,11Z,14Z)-O(5,6)); PC(24:0/20:4(5E,8Z,12Z,14Z)-OH(11R)); PC(24:0/20:4(5Z,7E,11Z,14Z)-OH(9)); PC(24:0/20:4(5Z,8Z,10E,14Z)-OH(12S)); PC(24:0/20:4(5Z,8Z,11Z,13E)+=O(15)); PC(24:0/20:4(5Z,8Z,11Z,13E)-OH(15S)); PC(24:0/20:4(5Z,8Z,11Z,14Z)-OH(16R)); PC(24:0/20:4(5Z,8Z,11Z,14Z)-OH(17)); PC(24:0/20:4(5Z,8Z,11Z,14Z)-OH(18R)); PC(24:0/20:4(5Z,8Z,11Z,14Z)-OH(19S)); PC(24:0/20:4(5Z,8Z,11Z,14Z)-OH(20)); PC(24:0/20:4(6E,8Z,11Z,13E)-2OH(5S,15S)); PC(24:0/20:4(6E,8Z,11Z,14Z)+=O(5)); PC(24:0/20:4(6E,8Z,11Z,14Z)-OH(5S)); PC(24:0/20:4(6Z,8E,10E,14Z)-2OH(5S,12R)); PC(24:0/20:4(7E,9E,11Z,13E)-3OH(5S,6R,15S)); PC(24:0/20:4(8Z,11Z,14Z,17Z)-2OH(5S,6R)); PC(24:0/20:5(5Z,8Z,10E,14Z,17Z)-OH(12)); PC(24:0/20:5(5Z,8Z,11Z,14Z,16E)-OH(18)); PC(24:0/20:5(5Z,8Z,11Z,14Z,16E)-OH(18R)); PC(24:0/20:5(6E,8Z,11Z,14Z,17Z)-OH(5)); PC(24:0/20:5(7Z,9Z,11E,13E,17Z)-3OH(5,6,15)); PC(24:0/22:5(4Z,7Z,10Z,13Z,19Z)-O(16,17)); PC(24:0/22:6(4Z,7Z,10Z,12E,16Z,19Z)-OH(14)); PC(24:0/22:6(4Z,7Z,10Z,13E,15E,19Z)-OH(17)); PC(24:0/22:6(4Z,7Z,11E,13Z,15E,19Z)-2OH(10S,17)); PC(24:0/22:6(4Z,8Z,10Z,13Z,16Z,19Z)-OH(7)); PC(24:0/22:6(5Z,7Z,10Z,13Z,16Z,19Z)-OH(4)); PC(24:0/22:6(5Z,8E,10Z,13Z,15E,19Z)-2OH(7S, 17S)); PC(24:0/5-iso PGF2VI); PC(24:0/6 keto-PGF1alpha); PC(24:0/LTE4); PC(24:0/PGD1); PC(24:0/PGD2); PC(24:0/PGE1); PC(24:0/PGE2); PC(24:0/PGF1alpha); PC(24:0/PGF2alpha); PC(24:0/PGJ2); PC(24:0/TXB2); PC(24:1(15Z)/18:1(12Z)-2OH(9,10)); PC(24:1(15Z)/18:1(12Z)-O(9S,10R)); PC(24:1(15Z)/18:1(9Z)-O(12,13)); PC(24:1(15Z)/18:2(10E,12Z)+=O(9)); PC(24:1(15Z)/18:2(9Z,11E)+=O(13)); PC(24:1(15Z)/18:3(10,12,15)-OH(9)); PC(24:1(15Z)/18:3(9,11,15)-OH(13)); PC(24:1(15Z)/20:3(5Z,11Z,14Z)-O(8,9)); PC(24:1(15Z)/20:3(5Z,8Z,11Z)-O(14R,15S)); PC(24:1(15Z)/20:3(5Z,8Z,14Z)-O(11S,12R)); PC(24:1(15Z)/20:3(6,8,11)-OH(5)); PC(24:1(15Z)/20:3(8Z,11Z,14Z)-2OH(5,6)); PC(24:1(15Z)/20:3(8Z,11Z,14Z)-O(5,6)); PC(24:1(15Z)/20:4(5E,8Z,12Z,14Z)-OH(11R)); PC(24:1(15Z)/20:4(5Z,7E,11Z,14Z)-OH(9)); PC(24:1(15Z)/20:4(5Z,8Z,10E,14Z)-OH(12S)); PC(24:1(15Z)/20:4(5Z,8Z,11Z,13E)+=O(15)); PC(24:1(15Z)/20:4(5Z,8Z,11Z,13E)-OH(15S)); PC(24:1(15Z)/20:4(5Z,8Z,11Z,14Z)-OH(16R)); PC(24:1(15Z)/20:4(5Z,8Z,11Z,14Z)-OH(17)); PC(24:1(15Z)/20:4(5Z,8Z,11Z,14Z)-OH(18R)); PC(24:1(15Z)/20:4(5Z,8Z,11Z,14Z)-OH(19S)); PC(24:1(15Z)/20:4(5Z,8Z,11Z,14Z)-OH(20)); PC(24:1(15Z)/20:4(6E,8Z,11Z,13E)-2OH(5S,15S)); PC(24:1(15Z)/20:4(6E,8Z,11Z,14Z)+=O(5)); PC(24:1(15Z)/20:4(6E,8Z,11Z,14Z)-OH(5S)); PC(24:1(15Z)/20:4(6Z,8E,10E,14Z)-2OH(5S,12R)); PC(24:1(15Z)/20:4(7E,9E,11Z,13E)-3OH(5S,6R,15S)); PC(24:1(15Z)/20:4(8Z,11Z,14Z,17Z)-2OH(5S,6R)); PC(24:1(15Z)/20:5(5Z,8Z,10E,14Z,17Z)-OH(12)); PC(24:1(15Z)/20:5(5Z,8Z,11Z,14Z,16E)-OH(18)); PC(24:1(15Z)/20:5(5Z,8Z,11Z,14Z,16E)-OH(18R)); PC(24:1(15Z)/20:5(6E,8Z,11Z,14Z,17Z)-OH(5)); PC(24:1(15Z)/20:5(7Z,9Z,11E,13E,17Z)-3OH(5,6,15)); PC(24:1(15Z)/22:5(4Z,7Z,10Z,13Z,19Z)-O(16,17)); PC(24:1(15Z)/22:6(4Z,7Z,10Z,12E,16Z,19Z)-OH(14)); PC(24:1(15Z)/22:6(4Z,7Z,10Z,13E,15E,19Z)-OH(17)); PC(24:1(15Z)/22:6(4Z,7Z,11E,13Z,15E,19Z)-2OH(10S,17)); PC(24:1(15Z)/22:6(4Z,8Z,10Z,13Z,16Z,19Z)-OH(7)); PC(24:1(15Z)/22:6(5Z,7Z,10Z,13Z,16Z,19Z)-OH(4)); PC(24:1(15Z)/22:6(5Z,8E,10Z,13Z,15E,19Z)-2OH(7S, 17S)); PC(24:1(15Z)/5-iso PGF2VI); PC(24:1(15Z)/6 keto-PGF1alpha); PC(24:1(15Z)/LTE4); PC(24:1(15Z)/PGD1); PC(24:1(15Z)/PGD2); PC(24:1(15Z)/PGE1); PC(24:1(15Z)/PGE2); PC(24:1(15Z)/PGF1alpha); PC(24:1(15Z)/PGF2alpha); PC(24:1(15Z)/PGJ2); PC(24:1(15Z)/TXB2); PC(2:0/18:1(12Z)-2OH(9,10)); PC(2:0/18:1(12Z)-O(9S,10R)); PC(2:0/18:1(9Z)-O(12,13)); PC(2:0/18:2(10E,12Z)+=O(9)); PC(2:0/18:2(9Z,11E)+=O(13)); PC(2:0/18:3(10,12,15)-OH(9)); PC(2:0/18:3(9,11,15)-OH(13)); PC(2:0/20:3(5Z,11Z,14Z)-O(8,9)); PC(2:0/20:3(5Z,8Z,11Z)-O(14R,15S)); PC(2:0/20:3(5Z,8Z,14Z)-O(11S,12R)); PC(2:0/20:3(6,8,11)-OH(5)); PC(2:0/20:3(8Z,11Z,14Z)-2OH(5,6)); PC(2:0/20:3(8Z,11Z,14Z)-O(5,6)); PC(2:0/20:4(5E,8Z,12Z,14Z)-OH(11R)); PC(2:0/20:4(5Z,7E,11Z,14Z)-OH(9)); PC(2:0/20:4(5Z,8Z,10E,14Z)-OH(12S)); PC(2:0/20:4(5Z,8Z,11Z,13E)+=O(15)); PC(2:0/20:4(5Z,8Z,11Z,13E)-OH(15S)); PC(2:0/20:4(5Z,8Z,11Z,14Z)-OH(16R)); PC(2:0/20:4(5Z,8Z,11Z,14Z)-OH(17)); PC(2:0/20:4(5Z,8Z,11Z,14Z)-OH(18R)); PC(2:0/20:4(5Z,8Z,11Z,14Z)-OH(19S)); PC(2:0/20:4(5Z,8Z,11Z,14Z)-OH(20)); PC(2:0/20:4(6E,8Z,11Z,13E)-2OH(5S,15S)); PC(2:0/20:4(6E,8Z,11Z,14Z)+=O(5)); PC(2:0/20:4(6E,8Z,11Z,14Z)-OH(5S)); PC(2:0/20:4(6Z,8E,10E,14Z)-2OH(5S,12R)); PC(2:0/20:4(7E,9E,11Z,13E)-3OH(5S,6R,15S)); PC(2:0/20:4(8Z,11Z,14Z,17Z)-2OH(5S,6R)); PC(2:0/20:5(5Z,8Z,10E,14Z,17Z)-OH(12)); PC(2:0/20:5(5Z,8Z,11Z,14Z,16E)-OH(18)); PC(2:0/20:5(5Z,8Z,11Z,14Z,16E)-OH(18R)); PC(2:0/20:5(6E,8Z,11Z,14Z,17Z)-OH(5)); PC(2:0/20:5(7Z,9Z,11E,13E,17Z)-3OH(5,6,15)); PC(2:0/22:5(4Z,7Z,10Z,13Z,19Z)-O(16,17)); PC(2:0/22:6(4Z,7Z,10Z,12E,16Z,19Z)-OH(14)); PC(2:0/22:6(4Z,7Z,10Z,13E,15E,19Z)-OH(17)); PC(2:0/22:6(4Z,7Z,11E,13Z,15E,19Z)-2OH(10S,17)); PC(2:0/22:6(4Z,8Z,10Z,13Z,16Z,19Z)-OH(7)); PC(2:0/22:6(5Z,7Z,10Z,13Z,16Z,19Z)-OH(4)); PC(2:0/22:6(5Z,8E,10Z,13Z,15E,19Z)-2OH(7S, 17S)); PC(2:0/5-iso PGF2VI); PC(2:0/6 keto-PGF1alpha); PC(2:0/LTE4); PC(2:0/PGD1); PC(2:0/PGD2); PC(2:0/PGE1); PC(2:0/PGE2); PC(2:0/PGF1alpha); PC(2:0/PGF2alpha); PC(2:0/PGJ2); PC(2:0/TXB2); PC(5-iso PGF2VI/14:0); PC(5-iso PGF2VI/14:1(9Z)); PC(5-iso PGF2VI/15:0); PC(5-iso PGF2VI/16:0); PC(5-iso PGF2VI/16:1(9Z)); PC(5-iso PGF2VI/17:0); PC(5-iso PGF2VI/18:0); PC(5-iso PGF2VI/18:1(11Z)); PC(5-iso PGF2VI/18:1(9Z)); PC(5-iso PGF2VI/18:2(9Z,12Z)); PC(5-iso PGF2VI/18:3(6Z,9Z,12Z)); PC(5-iso PGF2VI/18:3(9Z,12Z,15Z)); PC(5-iso PGF2VI/18:4(6Z,9Z,12Z,15Z)); PC(5-iso PGF2VI/20:0); PC(5-iso PGF2VI/20:1(11Z)); PC(5-iso PGF2VI/20:2(11Z,14Z)); PC(5-iso PGF2VI/20:3(5Z,8Z,11Z)); PC(5-iso PGF2VI/20:3(8Z,11Z,14Z)); PC(5-iso PGF2VI/20:4(5Z,8Z,11Z,14Z)); PC(5-iso PGF2VI/20:4(8Z,11Z,14Z,17Z)); PC(5-iso PGF2VI/20:5(5Z,8Z,11Z,14Z,17Z)); PC(5-iso PGF2VI/22:0); PC(5-iso PGF2VI/22:1(13Z)); PC(5-iso PGF2VI/22:2(13Z,16Z)); PC(5-iso PGF2VI/22:3(10Z,13Z,16Z)); PC(5-iso PGF2VI/22:4(7Z,10Z,13Z,16Z)); PC(5-iso PGF2VI/22:5(4Z,7Z,10Z,13Z,16Z)); PC(5-iso PGF2VI/22:5(7Z,10Z,13Z,16Z,19Z)); PC(5-iso PGF2VI/22:6(4Z,7Z,10Z,13Z,16Z,19Z)); PC(5-iso PGF2VI/24:0); PC(5-iso PGF2VI/24:1(15Z)); PC(5-iso PGF2VI/2:0); PC(5-iso PGF2VI/DiMe(11,3)); PC(5-iso PGF2VI/DiMe(11,5)); PC(5-iso PGF2VI/DiMe(13,5)); PC(5-iso PGF2VI/DiMe(9,3)); PC(5-iso PGF2VI/DiMe(9,5)); PC(5-iso PGF2VI/P-16:0); PC(5-iso PGF2VI/P-18:0); PC(5-iso PGF2VI/P-18:1(11Z)); PC(5-iso PGF2VI/P-18:1(9Z)); PC(6 keto-PGF1alpha/14:0); PC(6 keto-PGF1alpha/14:1(9Z)); PC(6 keto-PGF1alpha/15:0); PC(6 keto-PGF1alpha/16:0); PC(6 keto-PGF1alpha/16:1(9Z)); PC(6 keto-PGF1alpha/17:0); PC(6 keto-PGF1alpha/18:0); PC(6 keto-PGF1alpha/18:1(11Z)); PC(6 keto-PGF1alpha/18:1(9Z)); PC(6 keto-PGF1alpha/18:2(9Z,12Z)); PC(6 keto-PGF1alpha/18:3(6Z,9Z,12Z)); PC(6 keto-PGF1alpha/18:3(9Z,12Z,15Z)); PC(6 keto-PGF1alpha/18:4(6Z,9Z,12Z,15Z)); PC(6 keto-PGF1alpha/20:0); PC(6 keto-PGF1alpha/20:1(11Z)); PC(6 keto-PGF1alpha/20:2(11Z,14Z)); PC(6 keto-PGF1alpha/20:3(5Z,8Z,11Z)); PC(6 keto-PGF1alpha/20:3(8Z,11Z,14Z)); PC(6 keto-PGF1alpha/20:4(5Z,8Z,11Z,14Z)); PC(6 keto-PGF1alpha/20:4(8Z,11Z,14Z,17Z)); PC(6 keto-PGF1alpha/20:5(5Z,8Z,11Z,14Z,17Z)); PC(6 keto-PGF1alpha/22:0); PC(6 keto-PGF1alpha/22:1(13Z)); PC(6 keto-PGF1alpha/22:2(13Z,16Z)); PC(6 keto-PGF1alpha/22:3(10Z,13Z,16Z)); PC(6 keto-PGF1alpha/22:4(7Z,10Z,13Z,16Z)); PC(6 keto-PGF1alpha/22:5(4Z,7Z,10Z,13Z,16Z)); PC(6 keto-PGF1alpha/22:5(7Z,10Z,13Z,16Z,19Z)); PC(6 keto-PGF1alpha/22:6(4Z,7Z,10Z,13Z,16Z,19Z)); PC(6 keto-PGF1alpha/24:0); PC(6 keto-PGF1alpha/24:1(15Z)); PC(6 keto-PGF1alpha/2:0); PC(6 keto-PGF1alpha/DiMe(11,3)); PC(6 keto-PGF1alpha/DiMe(11,5)); PC(6 keto-PGF1alpha/DiMe(13,5)); PC(6 keto-PGF1alpha/DiMe(9,3)); PC(6 keto-PGF1alpha/DiMe(9,5)); PC(6 keto-PGF1alpha/P-16:0); PC(6 keto-PGF1alpha/P-18:0); PC(6 keto-PGF1alpha/P-18:1(11Z)); PC(6 keto-PGF1alpha/P-18:1(9Z)); PC(6:2(3E,5E)/14:2(11E,13E)); PC(DiMe(11,3)/18:1(12Z)-2OH(9,10)); PC(DiMe(11,3)/18:1(12Z)-O(9S,10R)); PC(DiMe(11,3)/18:1(9Z)-O(12,13)); PC(DiMe(11,3)/18:2(10E,12Z)+=O(9)); PC(DiMe(11,3)/18:2(9Z,11E)+=O(13)); PC(DiMe(11,3)/18:3(10,12,15)-OH(9)); PC(DiMe(11,3)/18:3(9,11,15)-OH(13)); PC(DiMe(11,3)/20:3(5Z,11Z,14Z)-O(8,9)); PC(DiMe(11,3)/20:3(5Z,8Z,11Z)-O(14R,15S)); PC(DiMe(11,3)/20:3(5Z,8Z,14Z)-O(11S,12R)); PC(DiMe(11,3)/20:3(6,8,11)-OH(5)); PC(DiMe(11,3)/20:3(8Z,11Z,14Z)-2OH(5,6)); PC(DiMe(11,3)/20:3(8Z,11Z,14Z)-O(5,6)); PC(DiMe(11,3)/20:4(5E,8Z,12Z,14Z)-OH(11R)); PC(DiMe(11,3)/20:4(5Z,7E,11Z,14Z)-OH(9)); PC(DiMe(11,3)/20:4(5Z,8Z,10E,14Z)-OH(12S)); PC(DiMe(11,3)/20:4(5Z,8Z,11Z,13E)+=O(15)); PC(DiMe(11,3)/20:4(5Z,8Z,11Z,13E)-OH(15S)); PC(DiMe(11,3)/20:4(5Z,8Z,11Z,14Z)-OH(16R)); PC(DiMe(11,3)/20:4(5Z,8Z,11Z,14Z)-OH(17)); PC(DiMe(11,3)/20:4(5Z,8Z,11Z,14Z)-OH(18R)); PC(DiMe(11,3)/20:4(5Z,8Z,11Z,14Z)-OH(19S)); PC(DiMe(11,3)/20:4(5Z,8Z,11Z,14Z)-OH(20)); PC(DiMe(11,3)/20:4(6E,8Z,11Z,13E)-2OH(5S,15S)); PC(DiMe(11,3)/20:4(6E,8Z,11Z,14Z)+=O(5)); PC(DiMe(11,3)/20:4(6E,8Z,11Z,14Z)-OH(5S)); PC(DiMe(11,3)/20:4(6Z,8E,10E,14Z)-2OH(5S,12R)); PC(DiMe(11,3)/20:4(7E,9E,11Z,13E)-3OH(5S,6R,15S)); PC(DiMe(11,3)/20:4(8Z,11Z,14Z,17Z)-2OH(5S,6R)); PC(DiMe(11,3)/20:5(5Z,8Z,10E,14Z,17Z)-OH(12)); PC(DiMe(11,3)/20:5(5Z,8Z,11Z,14Z,16E)-OH(18)); PC(DiMe(11,3)/20:5(5Z,8Z,11Z,14Z,16E)-OH(18R)); PC(DiMe(11,3)/20:5(6E,8Z,11Z,14Z,17Z)-OH(5)); PC(DiMe(11,3)/20:5(7Z,9Z,11E,13E,17Z)-3OH(5,6,15)); PC(DiMe(11,3)/22:5(4Z,7Z,10Z,13Z,19Z)-O(16,17)); PC(DiMe(11,3)/22:6(4Z,7Z,10Z,12E,16Z,19Z)-OH(14)); PC(DiMe(11,3)/22:6(4Z,7Z,10Z,13E,15E,19Z)-OH(17)); PC(DiMe(11,3)/22:6(4Z,7Z,11E,13Z,15E,19Z)-2OH(10S,17)); PC(DiMe(11,3)/22:6(4Z,8Z,10Z,13Z,16Z,19Z)-OH(7)); PC(DiMe(11,3)/22:6(5Z,7Z,10Z,13Z,16Z,19Z)-OH(4)); PC(DiMe(11,3)/22:6(5Z,8E,10Z,13Z,15E,19Z)-2OH(7S, 17S)); PC(DiMe(11,3)/5-iso PGF2VI); PC(DiMe(11,3)/6 keto-PGF1alpha); PC(DiMe(11,3)/DiMe(11,3)); PC(DiMe(11,3)/DiMe(11,5)); PC(DiMe(11,3)/DiMe(13,5)); PC(DiMe(11,3)/DiMe(9,3)); PC(DiMe(11,3)/DiMe(9,5)); PC(DiMe(11,3)/LTE4); PC(DiMe(11,3)/MonoMe(11,3)); PC(DiMe(11,3)/MonoMe(11,5)); PC(DiMe(11,3)/MonoMe(13,5)); PC(DiMe(11,3)/MonoMe(9,5)); PC(DiMe(11,3)/PGD1); PC(DiMe(11,3)/PGD2); PC(DiMe(11,3)/PGE1); PC(DiMe(11,3)/PGE2); PC(DiMe(11,3)/PGF1alpha); PC(DiMe(11,3)/PGF2alpha); PC(DiMe(11,3)/PGJ2); PC(DiMe(11,3)/TXB2); PC(DiMe(11,5)/18:1(12Z)-2OH(9,10)); PC(DiMe(11,5)/18:1(12Z)-O(9S,10R)); PC(DiMe(11,5)/18:1(9Z)-O(12,13)); PC(DiMe(11,5)/18:2(10E,12Z)+=O(9)); PC(DiMe(11,5)/18:2(9Z,11E)+=O(13)); PC(DiMe(11,5)/18:3(10,12,15)-OH(9)); PC(DiMe(11,5)/18:3(9,11,15)-OH(13)); PC(DiMe(11,5)/20:3(5Z,11Z,14Z)-O(8,9)); PC(DiMe(11,5)/20:3(5Z,8Z,11Z)-O(14R,15S)); PC(DiMe(11,5)/20:3(5Z,8Z,14Z)-O(11S,12R)); PC(DiMe(11,5)/20:3(6,8,11)-OH(5)); PC(DiMe(11,5)/20:3(8Z,11Z,14Z)-2OH(5,6)); PC(DiMe(11,5)/20:3(8Z,11Z,14Z)-O(5,6)); PC(DiMe(11,5)/20:4(5E,8Z,12Z,14Z)-OH(11R)); PC(DiMe(11,5)/20:4(5Z,7E,11Z,14Z)-OH(9)); PC(DiMe(11,5)/20:4(5Z,8Z,10E,14Z)-OH(12S)); PC(DiMe(11,5)/20:4(5Z,8Z,11Z,13E)+=O(15)); PC(DiMe(11,5)/20:4(5Z,8Z,11Z,13E)-OH(15S)); PC(DiMe(11,5)/20:4(5Z,8Z,11Z,14Z)-OH(16R)); PC(DiMe(11,5)/20:4(5Z,8Z,11Z,14Z)-OH(17)); PC(DiMe(11,5)/20:4(5Z,8Z,11Z,14Z)-OH(18R)); PC(DiMe(11,5)/20:4(5Z,8Z,11Z,14Z)-OH(19S)); PC(DiMe(11,5)/20:4(5Z,8Z,11Z,14Z)-OH(20)); PC(DiMe(11,5)/20:4(6E,8Z,11Z,13E)-2OH(5S,15S)); PC(DiMe(11,5)/20:4(6E,8Z,11Z,14Z)+=O(5)); PC(DiMe(11,5)/20:4(6E,8Z,11Z,14Z)-OH(5S)); PC(DiMe(11,5)/20:4(6Z,8E,10E,14Z)-2OH(5S,12R)); PC(DiMe(11,5)/20:4(7E,9E,11Z,13E)-3OH(5S,6R,15S)); PC(DiMe(11,5)/20:4(8Z,11Z,14Z,17Z)-2OH(5S,6R)); PC(DiMe(11,5)/20:5(5Z,8Z,10E,14Z,17Z)-OH(12)); PC(DiMe(11,5)/20:5(5Z,8Z,11Z,14Z,16E)-OH(18)); PC(DiMe(11,5)/20:5(5Z,8Z,11Z,14Z,16E)-OH(18R)); PC(DiMe(11,5)/20:5(6E,8Z,11Z,14Z,17Z)-OH(5)); PC(DiMe(11,5)/20:5(7Z,9Z,11E,13E,17Z)-3OH(5,6,15)); PC(DiMe(11,5)/22:5(4Z,7Z,10Z,13Z,19Z)-O(16,17)); PC(DiMe(11,5)/22:6(4Z,7Z,10Z,12E,16Z,19Z)-OH(14)); PC(DiMe(11,5)/22:6(4Z,7Z,10Z,13E,15E,19Z)-OH(17)); PC(DiMe(11,5)/22:6(4Z,7Z,11E,13Z,15E,19Z)-2OH(10S,17)); PC(DiMe(11,5)/22:6(4Z,8Z,10Z,13Z,16Z,19Z)-OH(7)); PC(DiMe(11,5)/22:6(5Z,7Z,10Z,13Z,16Z,19Z)-OH(4)); PC(DiMe(11,5)/22:6(5Z,8E,10Z,13Z,15E,19Z)-2OH(7S, 17S)); PC(DiMe(11,5)/5-iso PGF2VI); PC(DiMe(11,5)/6 keto-PGF1alpha); PC(DiMe(11,5)/DiMe(11,3)); PC(DiMe(11,5)/DiMe(11,5)); PC(DiMe(11,5)/DiMe(13,5)); PC(DiMe(11,5)/DiMe(9,3)); PC(DiMe(11,5)/DiMe(9,5)); PC(DiMe(11,5)/LTE4); PC(DiMe(11,5)/MonoMe(11,3)); PC(DiMe(11,5)/MonoMe(11,5)); PC(DiMe(11,5)/MonoMe(13,5)); PC(DiMe(11,5)/MonoMe(9,5)); PC(DiMe(11,5)/PGD1); PC(DiMe(11,5)/PGD2); PC(DiMe(11,5)/PGE1); PC(DiMe(11,5)/PGE2); PC(DiMe(11,5)/PGF1alpha); PC(DiMe(11,5)/PGF2alpha); PC(DiMe(11,5)/PGJ2); PC(DiMe(11,5)/TXB2); PC(DiMe(13,5)/18:1(12Z)-2OH(9,10)); PC(DiMe(13,5)/18:1(12Z)-O(9S,10R)); PC(DiMe(13,5)/18:1(9Z)-O(12,13)); PC(DiMe(13,5)/18:2(10E,12Z)+=O(9)); PC(DiMe(13,5)/18:2(9Z,11E)+=O(13)); PC(DiMe(13,5)/18:3(10,12,15)-OH(9)); PC(DiMe(13,5)/18:3(9,11,15)-OH(13)); PC(DiMe(13,5)/20:3(5Z,11Z,14Z)-O(8,9)); PC(DiMe(13,5)/20:3(5Z,8Z,11Z)-O(14R,15S)); PC(DiMe(13,5)/20:3(5Z,8Z,14Z)-O(11S,12R)); PC(DiMe(13,5)/20:3(6,8,11)-OH(5)); PC(DiMe(13,5)/20:3(8Z,11Z,14Z)-2OH(5,6)); PC(DiMe(13,5)/20:3(8Z,11Z,14Z)-O(5,6)); PC(DiMe(13,5)/20:4(5E,8Z,12Z,14Z)-OH(11R)); PC(DiMe(13,5)/20:4(5Z,7E,11Z,14Z)-OH(9)); PC(DiMe(13,5)/20:4(5Z,8Z,10E,14Z)-OH(12S)); PC(DiMe(13,5)/20:4(5Z,8Z,11Z,13E)+=O(15)); PC(DiMe(13,5)/20:4(5Z,8Z,11Z,13E)-OH(15S)); PC(DiMe(13,5)/20:4(5Z,8Z,11Z,14Z)-OH(16R)); PC(DiMe(13,5)/20:4(5Z,8Z,11Z,14Z)-OH(17)); PC(DiMe(13,5)/20:4(5Z,8Z,11Z,14Z)-OH(18R)); PC(DiMe(13,5)/20:4(5Z,8Z,11Z,14Z)-OH(19S)); PC(DiMe(13,5)/20:4(5Z,8Z,11Z,14Z)-OH(20)); PC(DiMe(13,5)/20:4(6E,8Z,11Z,13E)-2OH(5S,15S)); PC(DiMe(13,5)/20:4(6E,8Z,11Z,14Z)+=O(5)); PC(DiMe(13,5)/20:4(6E,8Z,11Z,14Z)-OH(5S)); PC(DiMe(13,5)/20:4(6Z,8E,10E,14Z)-2OH(5S,12R)); PC(DiMe(13,5)/20:4(7E,9E,11Z,13E)-3OH(5S,6R,15S)); PC(DiMe(13,5)/20:4(8Z,11Z,14Z,17Z)-2OH(5S,6R)); PC(DiMe(13,5)/20:5(5Z,8Z,10E,14Z,17Z)-OH(12)); PC(DiMe(13,5)/20:5(5Z,8Z,11Z,14Z,16E)-OH(18)); PC(DiMe(13,5)/20:5(5Z,8Z,11Z,14Z,16E)-OH(18R)); PC(DiMe(13,5)/20:5(6E,8Z,11Z,14Z,17Z)-OH(5)); PC(DiMe(13,5)/20:5(7Z,9Z,11E,13E,17Z)-3OH(5,6,15)); PC(DiMe(13,5)/22:5(4Z,7Z,10Z,13Z,19Z)-O(16,17)); PC(DiMe(13,5)/22:6(4Z,7Z,10Z,12E,16Z,19Z)-OH(14)); PC(DiMe(13,5)/22:6(4Z,7Z,10Z,13E,15E,19Z)-OH(17)); PC(DiMe(13,5)/22:6(4Z,7Z,11E,13Z,15E,19Z)-2OH(10S,17)); PC(DiMe(13,5)/22:6(4Z,8Z,10Z,13Z,16Z,19Z)-OH(7)); PC(DiMe(13,5)/22:6(5Z,7Z,10Z,13Z,16Z,19Z)-OH(4)); PC(DiMe(13,5)/22:6(5Z,8E,10Z,13Z,15E,19Z)-2OH(7S, 17S)); PC(DiMe(13,5)/5-iso PGF2VI); PC(DiMe(13,5)/6 keto-PGF1alpha); PC(DiMe(13,5)/DiMe(11,3)); PC(DiMe(13,5)/DiMe(11,5)); PC(DiMe(13,5)/DiMe(13,5)); PC(DiMe(13,5)/DiMe(9,3)); PC(DiMe(13,5)/DiMe(9,5)); PC(DiMe(13,5)/LTE4); PC(DiMe(13,5)/MonoMe(11,3)); PC(DiMe(13,5)/MonoMe(11,5)); PC(DiMe(13,5)/MonoMe(13,5)); PC(DiMe(13,5)/MonoMe(9,5)); PC(DiMe(13,5)/PGD1); PC(DiMe(13,5)/PGD2); PC(DiMe(13,5)/PGE1); PC(DiMe(13,5)/PGE2); PC(DiMe(13,5)/PGF1alpha); PC(DiMe(13,5)/PGF2alpha); PC(DiMe(13,5)/PGJ2); PC(DiMe(13,5)/TXB2); PC(DiMe(9,3)/18:1(12Z)-2OH(9,10)); PC(DiMe(9,3)/18:1(12Z)-O(9S,10R)); PC(DiMe(9,3)/18:1(9Z)-O(12,13)); PC(DiMe(9,3)/18:2(10E,12Z)+=O(9)); PC(DiMe(9,3)/18:2(9Z,11E)+=O(13)); PC(DiMe(9,3)/18:3(10,12,15)-OH(9)); PC(DiMe(9,3)/18:3(9,11,15)-OH(13)); PC(DiMe(9,3)/20:3(5Z,11Z,14Z)-O(8,9)); PC(DiMe(9,3)/20:3(5Z,8Z,11Z)-O(14R,15S)); PC(DiMe(9,3)/20:3(5Z,8Z,14Z)-O(11S,12R)); PC(DiMe(9,3)/20:3(6,8,11)-OH(5)); PC(DiMe(9,3)/20:3(8Z,11Z,14Z)-2OH(5,6)); PC(DiMe(9,3)/20:3(8Z,11Z,14Z)-O(5,6)); PC(DiMe(9,3)/20:4(5E,8Z,12Z,14Z)-OH(11R)); PC(DiMe(9,3)/20:4(5Z,7E,11Z,14Z)-OH(9)); PC(DiMe(9,3)/20:4(5Z,8Z,10E,14Z)-OH(12S)); PC(DiMe(9,3)/20:4(5Z,8Z,11Z,13E)+=O(15)); PC(DiMe(9,3)/20:4(5Z,8Z,11Z,13E)-OH(15S)); PC(DiMe(9,3)/20:4(5Z,8Z,11Z,14Z)-OH(16R)); PC(DiMe(9,3)/20:4(5Z,8Z,11Z,14Z)-OH(17)); PC(DiMe(9,3)/20:4(5Z,8Z,11Z,14Z)-OH(18R)); PC(DiMe(9,3)/20:4(5Z,8Z,11Z,14Z)-OH(19S)); PC(DiMe(9,3)/20:4(5Z,8Z,11Z,14Z)-OH(20)); PC(DiMe(9,3)/20:4(6E,8Z,11Z,13E)-2OH(5S,15S)); PC(DiMe(9,3)/20:4(6E,8Z,11Z,14Z)+=O(5)); PC(DiMe(9,3)/20:4(6E,8Z,11Z,14Z)-OH(5S)); PC(DiMe(9,3)/20:4(6Z,8E,10E,14Z)-2OH(5S,12R)); PC(DiMe(9,3)/20:4(7E,9E,11Z,13E)-3OH(5S,6R,15S)); PC(DiMe(9,3)/20:4(8Z,11Z,14Z,17Z)-2OH(5S,6R)); PC(DiMe(9,3)/20:5(5Z,8Z,10E,14Z,17Z)-OH(12)); PC(DiMe(9,3)/20:5(5Z,8Z,11Z,14Z,16E)-OH(18)); PC(DiMe(9,3)/20:5(5Z,8Z,11Z,14Z,16E)-OH(18R)); PC(DiMe(9,3)/20:5(6E,8Z,11Z,14Z,17Z)-OH(5)); PC(DiMe(9,3)/20:5(7Z,9Z,11E,13E,17Z)-3OH(5,6,15)); PC(DiMe(9,3)/22:5(4Z,7Z,10Z,13Z,19Z)-O(16,17)); PC(DiMe(9,3)/22:6(4Z,7Z,10Z,12E,16Z,19Z)-OH(14)); PC(DiMe(9,3)/22:6(4Z,7Z,10Z,13E,15E,19Z)-OH(17)); PC(DiMe(9,3)/22:6(4Z,7Z,11E,13Z,15E,19Z)-2OH(10S,17)); PC(DiMe(9,3)/22:6(4Z,8Z,10Z,13Z,16Z,19Z)-OH(7)); PC(DiMe(9,3)/22:6(5Z,7Z,10Z,13Z,16Z,19Z)-OH(4)); PC(DiMe(9,3)/22:6(5Z,8E,10Z,13Z,15E,19Z)-2OH(7S, 17S)); PC(DiMe(9,3)/5-iso PGF2VI); PC(DiMe(9,3)/6 keto-PGF1alpha); PC(DiMe(9,3)/DiMe(11,3)); PC(DiMe(9,3)/DiMe(11,5)); PC(DiMe(9,3)/DiMe(13,5)); PC(DiMe(9,3)/DiMe(9,3)); PC(DiMe(9,3)/DiMe(9,5)); PC(DiMe(9,3)/LTE4); PC(DiMe(9,3)/MonoMe(11,3)); PC(DiMe(9,3)/MonoMe(11,5)); PC(DiMe(9,3)/MonoMe(13,5)); PC(DiMe(9,3)/MonoMe(9,5)); PC(DiMe(9,3)/PGD1); PC(DiMe(9,3)/PGD2); PC(DiMe(9,3)/PGE1); PC(DiMe(9,3)/PGE2); PC(DiMe(9,3)/PGF1alpha); PC(DiMe(9,3)/PGF2alpha); PC(DiMe(9,3)/PGJ2)